Fatty Acid Degradation in Bacillus flexus KLBMP 4941
Subsystem of EMBL GEMs Bacillus flexus KLBMP 4941, a genome-scale metabolic model of Bacillus flexus KLBMP 4941. It holds 3 reactions and 8 genes.
The model file names no subsystems; reactions are grouped by the subsystem or pathway that their identifiers have in BiGG, VMH, KEGG or MetaCyc, so a group may be only a fragment of its pathway.

1. Acyl-CoA dehydrogenase (butanoyl-CoA) (ACOAD1), EC 1.3.99.2
   Crotonoyl-CoA + H+ + Nicotinamide adenine dinucleotide - reduced → Butanoyl-CoA + Nicotinamide adenine dinucleotide  (cytosol)
   Genes: WP_078989069.1 or WP_078989070.1 or WP_078989120.1 or WP_078989264.1 or WP_078989618.1

2. Acyl-CoA dehydrogenase (hexanoyl-CoA) (ACOAD2), EC 1.3.1.44
   H+ + Trans-Hex-2-enoyl-CoA + Nicotinamide adenine dinucleotide - reduced → Hexanoyl-CoA (n-C6:0CoA) + Nicotinamide adenine dinucleotide  (cytosol)
   Genes: WP_078989069.1 or WP_078989070.1

3. Fatty acid  CoA ligase  tetradecanoate (FACOAL140)
   ATP + Coenzyme A + Tetradecanoate (n-C14:0) → AMP + Diphosphate + Tetradecanoyl-CoA (n-C14:0CoA)  (cytosol)
   Genes: WP_078989212.1 or WP_078990218.1 or WP_078990503.1

Genes: WP_078989069.1, WP_078989070.1, WP_078989120.1, WP_078989264.1, WP_078989618.1, WP_078989212.1, WP_078990218.1, WP_078990503.1